One subsystem of filtered-Reactions.tbl (DriesClose/Validation-PaRMMoSaHN), a genome-scale metabolic model of an organism or community that the file does not name: 4 reactions and 3 genes.

reaction | equation | compartment | EC | gene rule | PMID
1,2-Ethanediol:NAD+ oxidoreductase | NAD + 1,2-Ethanediol <-> H+ + NADH + Glycolaldehyde | cytosol | 1.1.1.77 | HFBJIN_01535 or HFBJIN_10030 or HFBJIN_23140 | -
Propane-1,2-diol:NAD+ oxidoreductase | NAD + 1,2-Propanediol <-> H+ + NADH + L-Lactaldehyde | cytosol | 1.1.1.77 | HFBJIN_01535 or HFBJIN_10030 or HFBJIN_23140 | -
(S)-Propane-1,2-diol:NAD+ oxidoreductase | NAD + (2S)-propane-1,2-diol <-> H+ + NADH + L-Lactaldehyde | cytosol | 1.1.1.77 | HFBJIN_01535 or HFBJIN_10030 or HFBJIN_23140 | -
(R)-Propane-1,2-diol:NAD+ oxidoreductase | NAD + (R)-1,2-Propanediol <-> H+ + NADH + D-Lactaldehyde | cytosol | 1.1.1.77 | HFBJIN_01535 or HFBJIN_10030 or HFBJIN_23140 | -

Genes: HFBJIN_01535, HFBJIN_10030, HFBJIN_23140

Subsystem: FUCDEGRA-NP